# Cardiolipin Biosynthesis CL(10:0/14:0/16:0/i-18:0) (SMP0177492)

Organism: Homo sapiens
Category: Metabolite Pathway / Metabolic

## Description
Cardiolipin (CL) is an important component of the inner mitochondrial membrane where it constitutes about 20% of the total lipid composition. It is essential for the optimal function of numerous enzymes that are involved in mitochondrial energy metabolism (Wikipedia). Cardiolipin biosynthesis occurs mainly in the mitochondria, but there also exists an alternative synthesis route for CDP-diacylglycerol that takes place in the endoplasmic reticulum. This second route may supplement this pathway. All membrane-localized enzymes are coloured dark green in the image. First, dihydroxyacetone phosphate (or glycerone phosphate) from glycolysis is used by the cytosolic enzyme glycerol-3-phosphate dehydrogenase [NAD(+)] to synthesize sn-glycerol 3-phosphate. Second, the mitochondrial outer membrane enzyme glycerol-3-phosphate acyltransferase esterifies an acyl-group to the sn-1 position of sn-glycerol 3-phosphate to form 1-acyl-sn-glycerol 3-phosphate (lysophosphatidic acid or LPA). Third, the enzyme 1-acyl-sn-glycerol-3-phosphate acyltransferase converts LPA into phosphatidic acid (PA or 1,2-diacyl-sn-glycerol 3-phosphate) by esterifying an acyl-group to the sn-2 position of the glycerol backbone. PA is then transferred to the inner mitochondrial membrane to continue cardiolipin synthesis. Fourth, magnesium-dependent phosphatidate cytidylyltransferase catalyzes the conversion of PA into CDP-diacylglycerol. Fifth, CDP-diacylglycerol--glycerol-3-phosphate 3-phosphatidyltransferase synthesizes phosphatidylglycerophosphate (PGP). Sixth, phosphatidylglycerophosphatase and protein-tyrosine phosphatase dephosphorylates PGP to form phosphatidylglycerol (PG). Last, cardiolipin synthase catalyzes the synthesis of cardiolipin by transferring a phosphatidyl group from a second CDP-diacylglycerol to PG. It requires a divalent metal cation cofactor.

## Proteins
Glycerol-3-phosphate dehydrogenase [NAD(+)], cytoplasmic (GPD1, P21695); 1-Acyl-sn-glycerol-3-phosphate acyltransferase epsilon (AGPAT5, Q9NUQ2); Phosphatidate cytidylyltransferase 2 (CDS2, O95674); CDP-diacylglycerol--glycerol-3-phosphate 3-phosphatidyltransferase, mitochondrial (PGS1, Q32NB8); Phosphatidylglycerophosphatase and protein-tyrosine phosphatase 1 (PTPMT1, Q8WUK0); Cardiolipin synthase (CRLS1, Q9UJA2); Glycerol-3-phosphate acyltransferase

## Genes in the diagram
GPAM

## Metabolites
CDP-DG(10:0/14:0); Coenzyme A; Cytidine monophosphate; Cytidine triphosphate; Decanoyl-CoA; Dihydroxyacetone phosphate; Glycerol 3-phosphate; Hydrogen Ion; LysoPA(10:0/0:0); NAD; NADH; PA(10:0/14:0); PG(16:0/16:0); PGP(10:0/14:0); Phosphate; Pyrophosphate; Tetradecanoyl-CoA ; Water

## Reactions among these elements
1. Dihydroxyacetone phosphate + NADH => Glycerol 3-phosphate + NAD; enzyme: Glycerol-3-phosphate dehydrogenase [NAD(+)], cytoplasmic (GPD1)
2. Decanoyl-CoA + Glycerol 3-phosphate => Coenzyme A + LysoPA(10:0/0:0); enzyme: Glycerol-3-phosphate acyltransferase (GPAM), glycerol-3-phosphate acyltransferase
3. LysoPA(10:0/0:0) + Tetradecanoyl-CoA  => Coenzyme A + PA(10:0/14:0); enzyme: 1-Acyl-sn-glycerol-3-phosphate acyltransferase epsilon

## References
PMID 16678169, PMID 21173190, PMID 22409430, PMID 16460752, PMID 24549054, PMID 7772607, PMID 14702039, PMID 17974005